Lactobacillus plantarum strain RI-505 (Tjmoutinho/Lactobacillus): Purine metabolism
Organism: Lactiplantibacillus plantarum
46 reactions and 39 genes.
The model file names no subsystems; reactions are grouped by the subsystem or pathway that their identifiers have in BiGG, VMH, KEGG or MetaCyc, so a group may be only a fragment of its pathway.

reaction | equation | compartment | EC | gene rule | PMID
ATP phosphohydrolase (protein-secreting) | H2O + ATP → ADP + Phosphate + H+ | cytosol | 3.6.1.15, 3.6.1.3, 3.6.1.5 | 1590_._381_._peg_._1067 or 1590_._381_._peg_._1176 | -
ATP:adenylylsulfate 3'-phosphotransferase | ATP + APS ⇌ ADP + 3-phosphoadenylylsulfate + H+ | cytosol | 2.7.1.25 | 1590_._381_._peg_._2952 | -
guanosine-3',5'-bis(diphosphate) 3'-diphosphohydrolase | H2O + Guanosine 3',5'-bis(diphosphate) → PPi + GDP | cytosol | 3.1.7.2 | 1590_._381_._peg_._2265 | -
ATP:AMP phosphotransferase | ATP + AMP + H+ ⇌ 2 ADP | cytosol | 2.7.4.3 | 1590_._381_._peg_._297 | -
2'-Deoxyguanosine 5'-triphosphate:oxydized-thioredoxin 2'-oxidoreductase | GTP + trdrd → H2O + dGTP + trdox | cytosol | 1.17.4.2 | 1590_._381_._peg_._1869 | -
ATP:dGDP phosphotransferase | ATP + dGDP ⇌ ADP + dGTP | cytosol | 2.7.4.6 | 1590_._381_._peg_._954 | -
ATP:deoxyguanosine 5'-phosphotransferase | ATP + Deoxyguanosine ⇌ ADP + H+ + dGMP | cytosol | 2.7.1.113 | ((1590_._381_._peg_._2865 or 1590_._381_._peg_._331) and (1590_._381_._peg_._2865 or 1590_._381_._peg_._331)) or (1590_._381_._peg_._2865 or 1590_._381_._peg_._331) | -
ATP:(d)GMP phosphotransferase | ATP + H+ + dGMP ⇌ ADP + dGDP | cytosol | 2.7.4.12, 2.7.4.8 | 1590_._381_._peg_._784 or 1590_._381_._peg_._784 | -
Adenosine ribohydrolase | H2O + Adenosine ⇌ D-Ribose + Adenine | cytosol | 3.2.2.1, 3.2.2.7, 3.2.2.8 | 1590_._381_._peg_._201 | -
Xanthosine ribohydrolase | H2O + Xanthosine ⇌ D-Ribose + XAN | cytosol | 3.2.2.1, 3.2.2.8 | 1590_._381_._peg_._201 | -
Inosine ribohydrolase | H2O + Inosine ⇌ D-Ribose + HYXN | cytosol | 3.2.2.1, 3.2.2.2, 3.2.2.8 | 1590_._381_._peg_._201 | -
Guanosine ribohydrolase | H2O + Guanosine ⇌ D-Ribose + Guanine | cytosol | 3.2.2.1, 3.2.2.8 | 1590_._381_._peg_._201 | -
GMP:diphosphate 5-phospho-alpha-D-ribosyltransferase | PRPP + Guanine → PPi + H+ + GMP | cytosol | 2.4.2.22, 2.4.2.7, 2.4.2.8 | 1590_._381_._peg_._1083 | -
inosine-5'-phosphate:NADP+ oxidoreductase (aminating) | NADPH + 2 H+ + GMP → NADP + NH3 + IMP | cytosol | 1.6.6.8, 1.7.1.7 | 1590_._381_._peg_._550 | -
IMP:L-aspartate ligase (GDP-forming) | GTP + L-Aspartate + IMP → Phosphate + GDP + 2 H+ + Adenylosuccinate | cytosol | 6.3.4.4 | 1590_._381_._peg_._549 | -
N6-(1,2-dicarboxyethyl)AMP AMP-lyase (fumarate-forming) | Adenylosuccinate ⇌ AMP + Fumarate | cytosol | 4.3.2.2 | 1590_._381_._peg_._548 or 1590_._381_._peg_._548 | -
1-(5'-Phosphoribosyl)-5-amino-4-(N-succinocarboxamide)-imidazole AMP-lyase | SAICAR ⇌ H+ + Fumarate + AICAR | cytosol | 4.3.2.2 | 1590_._381_._peg_._548 or 1590_._381_._peg_._548 | -
10-Formyltetrahydrofolate:5'-phosphoribosyl-5-amino-4-imidazolecarboxamide formyltransferase | 10-Formyltetrahydrofolate + AICAR ⇌ Tetrahydrofolate + FAICAR | cytosol | 2.1.2.3 | 1590_._381_._peg_._2150 and 1590_._381_._peg_._2150 | -
10-Formyltetrahydrofolate:5'-phosphoribosylglycinamide formyltransferase | 10-Formyltetrahydrofolate + GAR ⇌ H+ + Tetrahydrofolate + N-Formyl-GAR | cytosol | 2.1.2.2 | 1590_._381_._peg_._2149 or 1590_._381_._peg_._2149 | -
5'-Phosphoribosylformylglycinamide:L-glutamine amido-ligase (ADP-forming) | H2O + ATP + L-Glutamine + N-Formyl-GAR → ADP + Phosphate + L-Glutamate + H+ + 5'-Phosphoribosylformylglycinamidine | cytosol | 6.3.5.3 | 1590_._381_._peg_._2144 and 1590_._381_._peg_._2145 and 1590_._381_._peg_._2146 | -
2-(Formamido)-N1-(5-phosphoribosyl)acetamidine cyclo-ligase (ADP-forming) | ATP + 5'-Phosphoribosylformylglycinamidine ⇌ ADP + Phosphate + H+ + AIR | cytosol | 6.3.3.1 | 1590_._381_._peg_._2148 or 1590_._381_._peg_._2148 | -
IMP 1,2-hydrolase (decyclizing) | H2O + IMP ⇌ FAICAR | cytosol | 2.1.2.3, 3.5.4.10 | 1590_._381_._peg_._2150 and 1590_._381_._peg_._2150 | -
IMP:NAD+ oxidoreductase | H2O + NAD + IMP ⇌ NADH + H+ + XMP | cytosol | 1.1.1.205 | 1590_._381_._peg_._481 | -
ATP:GMP phosphotransferase | ATP + H+ + GMP ⇌ ADP + GDP | cytosol | 2.7.4.8 | 1590_._381_._peg_._784 or 1590_._381_._peg_._784 | -
IMP:diphosphate phospho-D-ribosyltransferase | PRPP + HYXN → PPi + H+ + IMP | cytosol | 2.4.2.8 | 1590_._381_._peg_._1083 | -
XMP:pyrophosphate phosphoribosyltransferase | PRPP + XAN → PPi + H+ + XMP | cytosol | 2.4.2.22, 2.4.2.8 | 1590_._381_._peg_._1083 or 1590_._381_._peg_._1436 | -
Adenine aminohydrolase | H2O + H+ + Adenine → NH3 + HYXN | cytosol | 3.5.4.2 | 1590_._381_._peg_._1746 | -
AMP:diphosphate phospho-D-ribosyltransferase | PRPP + Adenine → PPi + AMP + H+ | cytosol | 2.4.2.7, 2.4.2.8 | 1590_._381_._peg_._2365 or 1590_._381_._peg_._593 | -
5-phosphoribosylamine:diphosphate phospho-alpha-D-ribosyltransferase (glutamate-amidating) | H2O + L-Glutamine + PRPP → PPi + L-Glutamate + H+ + 5-Phosphoribosylamine | cytosol | 2.4.2.14 | 1590_._381_._peg_._2147 or 1590_._381_._peg_._748 | -
5-Phospho-D-ribosylamine:glycine ligase (ADP-forming) | ATP + Glycine + 5-Phosphoribosylamine → ADP + Phosphate + H+ + GAR | cytosol | 6.3.4.13 | 1590_._381_._peg_._2151 | -
ATP:GDP phosphotransferase | ATP + GDP ⇌ ADP + GTP | cytosol | 2.7.4.6 | 1590_._381_._peg_._954 | -
1-(5-Phosphoribosyl)-5-amino-4-carboxyimidazole:L-aspartate ligase (ADP-forming) | ATP + L-Aspartate + 5'-Phosphoribosyl-4-carboxy-5-aminoimidazole → ADP + Phosphate + H+ + SAICAR | cytosol | 6.3.2.6 | 1590_._381_._peg_._2143 or 1590_._381_._peg_._2148 | -
ATP:IDP phosphotransferase | ATP + IDP ⇌ ADP + ITP | cytosol | 2.7.4.6 | 1590_._381_._peg_._954 | -
ADPribose ribophosphohydrolase | H2O + ADPribose → AMP + 2 H+ + ribose-5-phosphate | cytosol | 3.6.1.-, 3.6.1.13, 3.6.1.21 | 1590_._381_._peg_._675 | -
ATP:deoxyadenosine 5'-phosphotransferase | ATP + Deoxyadenosine ⇌ ADP + H+ + dAMP | cytosol | 2.7.1.76 | (1590_._381_._peg_._2865 or 1590_._381_._peg_._331) and (1590_._381_._peg_._2865 or 1590_._381_._peg_._331) | -
ATP:dAMP phosphotransferase | ATP + H+ + dAMP ⇌ ADP + dADP | cytosol | 2.7.4.11, 2.7.4.3 | 1590_._381_._peg_._297 | -
ATP:dADP phosphotransferase | ATP + dADP ⇌ ADP + dATP | cytosol | 2.7.4.6 | 1590_._381_._peg_._954 | -
2'-Deoxyadenosine 5'-diphosphate:oxidized-thioredoxin 2'-oxidoreductase | ADP + trdrd → H2O + dADP + trdox | cytosol | 1.17.4.1 | 1590_._381_._peg_._1291 and 1590_._381_._peg_._2663 and 1590_._381_._peg_._2664 | -
ATP:GTP 3'-diphosphotransferase | ATP + GTP ⇌ AMP + 2 H+ + Guanosine 5'-triphosphate,3'-diphosphate | cytosol | 2.7.6.5 | 1590_._381_._peg_._2265 or (1590_._381_._peg_._1660 or 1590_._381_._peg_._712) | -
2',3'-Cyclic AMP 3'-nucleotidohydrolase | H2O + 2',3'-Cyclic AMP → H+ + 3'-AMP | cytosol | 3.1.4.16 | 1590_._381_._peg_._1440 | -
2',3'-Cyclic GMP 3'-nucleotidohydrolase | H2O + 2',3'-Cyclic GMP → H+ + Gp | cytosol | 3.1.4.16 | 1590_._381_._peg_._1440 | -
ATP:adenosine 5'-phosphotransferase | ATP + Adenosine ⇌ ADP + AMP + H+ | cytosol | 2.7.1.20, 2.7.1.74 | 1590_._381_._peg_._1997 | -
2'-Deoxyguanosine 5'-diphosphate:oxidized-thioredoxin 2'-oxidoreductase | GDP + trdrd → H2O + dGDP + trdox | cytosol | 1.17.4.1 | 1590_._381_._peg_._1291 and 1590_._381_._peg_._2663 and 1590_._381_._peg_._2664 | -
5-Hydroxyisourate amidohydrolase | H2O + 5-Hydroxyisourate → H+ + 5-Hydroxy-2-oxo-4-ureido-2,5-dihydro-1H-imidazole-5-carboxylate | cytosol | 3.5.2.17 | 1590_._381_._peg_._1266 | -
rxn04457 | 5-Hydroxy-2-oxo-4-ureido-2,5-dihydro-1H-imidazole-5-carboxylate → CO2 + (R)-Allantoin | cytosol | - | - | -
2'-Deoxyadenosine 5'-triphosphate:oxydized-thioredoxin 2'-oxidoreductase | ATP + trdrd → H2O + dATP + trdox | cytosol | 1.17.4.2 | 1590_._381_._peg_._1869 | -